Pathway: Protein export - Francisella philomiragia GA01-2801
KEGG pathway fpj03060
Organism: Francisella philomiragia GA01-2801 (Prokaryotes > Bacteria > other Gammaproteobacteria > Francisella)
Genes are placed on KEGG's reference pathway by orthology. The organism may not use every step.
Class: Genetic Information Processing > Folding, sorting and degradation

## Genes
secY (LA02_180): preprotein translocase, SecY subunit [K03076]
secE (LA02_691): preprotein translocase, SecE subunit [K03073]
secG (LA02_273): preprotein translocase, SecG subunit [K03075]
secD (LA02_1720): export membrane protein SecD [K03072]
secF (LA02_1719): export membrane protein SecF [K03074]
yajC (LA02_1721): preprotein translocase, YajC subunit [K03210]
yidC (LA02_516): membrane protein insertase [K03217]
secA (LA02_1768): preprotein translocase, SecA subunit [K03070; EC 7.4.2.8]
secB (LA02_788): protein-export chaperone SecB [K03071]
secB (LA02_572): protein-export chaperone SecB [K03071]
ffh (LA02_1463): signal recognition particle protein [K03106; EC 3.6.5.4]
ftsY (LA02_668): signal recognition particle-docking protein FtsY [K03110]
lepB (LA02_828): signal peptidase I [K03100; EC 3.4.21.89]
